One subsystem of blankName (QuantitativeBiology/ai-hackathon-humangem), a genome-scale metabolic model of Homo sapiens: 158 reactions and 110 genes.

1. Benzpyrene, NADPH:oxygen oxidoreductase (RH-hydroxylating or -epoxidizing), EC 1.14.14.1
   benzo[a]pyrene + H+ + NADPH + O2 → benzo[a]pyrene-9,10-oxide + H2O + NADP+  (cytosol)
   Genes: CYP3A43 or CYP3A5 or CYP2C18 or CYP1B1 or CYP2C9 or CYP2C8 or CYP1A1 or CYP3A4 or CYP3A7 or CYP2C19

2. MAR06997
   benzo[a]pyrene-9,10-oxide → 9-hydroxybenzo[a]pyrene  (cytosol)

3. 9-hydroxybenzo[a]pyrene, NADPH:oxygen oxidoreductase (RH-hydroxylating or -epoxidizing), EC 1.14.14.1
   9-hydroxybenzo[a]pyrene + H+ + NADPH + O2 → 9-hydroxybenzo[a]pyrene-4,5-oxide + H2O + NADP+  (cytosol)
   Genes: CYP3A43 or CYP3A5 or CYP2C18 or CYP1B1 or CYP2C9 or CYP2C8 or CYP1A1 or CYP3A4 or CYP3A7 or CYP2C19

4. Microsomal Epoxide Hydrolase, EC 3.3.2.9
   benzo[a]pyrene-9,10-oxide + H2O → 2 H+ + Benzo[A]Pyrene-9,10-Diol  (cytosol)
   Genes: EPHX2

5. Benzpyrene,NADPH:oxygen oxidoreductase (RH-hydroxylating or -epoxidizing), EC 1.14.14.1
   benzo[a]pyrene + H+ + NADPH + O2 → benzo[a]pyrene-7,8-oxide + H2O + NADP+  (cytosol)
   Genes: CYP3A43 or CYP3A5 or CYP2C18 or CYP1B1 or CYP2C9 or CYP2C8 or CYP1A1 or CYP3A4 or CYP3A7 or CYP2C19

6. benzo[a]pyrene-7,8-oxide hydrolase, EC 3.3.2.9
   benzo[a]pyrene-7,8-oxide + H2O ⇌ benzo[a]pyrene-7,8-diol  (cytosol)
   Genes: EPHX1

7. 7,8-dihydro-7-hydroxy-8-S-glutathionyl-benzo[a]pyrene hydrolase, EC 2.5.1.18
   benzo[a]pyrene-7,8-diol + GSH + H+ → 7,8-dihydro-7-hydroxy-8-S-glutathionyl-benzo[a]pyrene + H2O  (cytosol)
   Genes: MGST1 or GSTO2 or GSTP1 or MGST2 or GSTM1 or GSTM5 or GSTM3 or MGST3 or GSTO1 or GSTM4 or GSTA4 or GSTA3 or GSTA5 or GSTK1 or GSTM2 or GSTA1 or GSTA2

8. benzo[a]pyrene-7,8-diol, NADPH:oxygen oxidoreductase (RH-hydroxylating or -epoxidizing), EC 1.14.14.1
   benzo[a]pyrene-7,8-diol + H+ + NADPH + O2 → benzo[a]pyrene-7,8-dihydrodiol-9,10-oxide + H2O + NADP+  (cytosol)
   Genes: CYP3A43 or CYP3A5 or CYP2C18 or CYP1B1 or CYP2C9 or CYP2C8 or CYP1A1 or CYP3A4 or CYP3A7 or CYP2C19

9. benzpyrene,NADPH:oxygen oxidoreductase (RH-hydroxylating or -epoxidizing), EC 1.14.14.1
   benzo[a]pyrene + H+ + NADPH + O2 → benzo[a]pyrene-4,5-oxide + H2O + NADP+  (cytosol)
   Genes: CYP3A43 or CYP3A5 or CYP2C18 or CYP1B1 or CYP2C9 or CYP2C8 or CYP1A1 or CYP3A4 or CYP3A7 or CYP2C19

10. 4,5-dihydro-4-hydroxy-5-S-glutathionyl-benzo[a]pyrene glutathione-lyase (epoxide-forming), EC 2.5.1.18
   4,5-dihydro-4-hydroxy-5-S-glutathionyl-benzo[a]pyrene ⇌ benzo[a]pyrene-4,5-oxide + GSH + H+  (cytosol)
   Genes: MGST1 or GSTO2 or GSTP1 or MGST2 or GSTM1 or GSTM5 or GSTM3 or MGST3 or GSTO1 or GSTM4 or GSTA4 or GSTA3 or GSTA5 or GSTK1 or GSTM2 or GSTA1 or GSTA2

11. Microsomal Epoxide Hydrolase, EC 3.3.2.9
   benzo[a]pyrene-4,5-oxide + H2O → 2 H+ + Benzo[A]Pyrene-4,5-Diol  (cytosol)
   Genes: EPHX2

12. (1R)-hydroxy-(2R)-glutathionyl-1,2-dihydronaphthalene glutathione-lyase (epoxide-forming), EC 2.5.1.18
   (1R,2S)-naphthalene 1,2-oxide + GSH → (1R)-hydroxy-(2R)-glutathionyl-1,2-dihydronaphthalene + H+  (cytosol)
   Genes: MGST1 or GSTO2 or GSTP1 or MGST2 or GSTM1 or GSTM5 or GSTM3 or MGST3 or GSTO1 or GSTM4 or GSTA4 or GSTA3 or GSTA5 or GSTK1 or GSTM2 or GSTA1 or GSTA2

13. (1S)-hydroxy-(2S)-glutathionyl-1,2-dihydronaphthalene glutathione-lyase (epoxide-forming), EC 2.5.1.18
   (1S,2R)-naphthalene 1,2-oxide + GSH → (1S)-hydroxy-(2S)-glutathionyl-1,2-dihydronaphthalene + H+  (cytosol)
   Genes: MGST1 or GSTO2 or GSTP1 or MGST2 or GSTM1 or GSTM5 or GSTM3 or MGST3 or GSTO1 or GSTM4 or GSTA4 or GSTA3 or GSTA5 or GSTK1 or GSTM2 or GSTA1 or GSTA2

14. glutathione-S-transferase, EC 2.5.1.18
   aflatoxin B1-exo-8,9-epoxide + GSH + H+ → aflatoxin B1-exo-8,9-epoxide-GSH  (cytosol)
   Genes: MGST1 or GSTO2 or GSTP1 or MGST2 or GSTM1 or GSTM5 or GSTM3 or MGST3 or GSTO1 or GSTM4 or GSTA4 or GSTA3 or GSTA5 or GSTK1 or GSTM2 or GSTA1 or GSTA2

15. trichloroethene:glutathione S-(1,2-dichlorovinyl)transferase, EC 2.5.1.18
   GSH + trichloroethene → hydrochloride + S-(1,2-dichlorovinyl)glutathione  (cytosol)
   Genes: MGST1 or GSTO2 or GSTP1 or MGST2 or GSTM1 or GSTM5 or GSTM3 or MGST3 or GSTO1 or GSTM4 or GSTA4 or GSTA3 or GSTA5 or GSTK1 or GSTM2 or GSTA1 or GSTA2

16. 3,4-dihydro-3-hydroxy-4-S-glutathionyl bromobenzene glutathione-lyase (epoxide-forming), EC 2.5.1.18
   bromobenzene-3,4-oxide + GSH + H+ → 3,4-dihydro-3-hydroxy-4-S-glutathionyl bromobenzene  (cytosol)
   Genes: MGST1 or GSTO2 or GSTP1 or MGST2 or GSTM1 or GSTM5 or GSTM3 or MGST3 or GSTO1 or GSTM4 or GSTA4 or GSTA3 or GSTA5 or GSTK1 or GSTM2 or GSTA1 or GSTA2

17. 2,3-dihydro-2-S-glutathionyl-3-hydroxy bromobenzene glutathione-lyase (epoxide-forming), EC 2.5.1.18
   bromobenzene-2,3-oxide + GSH + H+ → 2,3-dihydro-2-S-glutathionyl-3-hydroxy bromobenzene  (cytosol)
   Genes: MGST1 or GSTO2 or GSTP1 or MGST2 or GSTM1 or GSTM5 or GSTM3 or MGST3 or GSTO1 or GSTM4 or GSTA4 or GSTA3 or GSTA5 or GSTK1 or GSTM2 or GSTA1 or GSTA2

18. 1-nitro-5-hydroxy-6-glutathionyl-5,6-dihydronaphthalene glutathione-lyase (epoxide-forming), EC 2.5.1.18
   1-nitronaphthalene-5,6-oxide + GSH + H+ → 1-nitro-5-hydroxy-6-glutathionyl-5,6-dihydronaphthalene  (cytosol)
   Genes: MGST1 or GSTO2 or GSTP1 or MGST2 or GSTM1 or GSTM5 or GSTM3 or MGST3 or GSTO1 or GSTM4 or GSTA4 or GSTA3 or GSTA5 or GSTK1 or GSTM2 or GSTA1 or GSTA2

19. 1-nitro-5-glutathionyl-6-hydroxy-5,6-dihydronaphthalene glutathione-lyase (epoxide-forming), EC 2.5.1.18
   1-nitronaphthalene-5,6-oxide + GSH + H+ → 1-nitro-5-glutathionyl-6-hydroxy-5,6-dihydronaphthalene  (cytosol)
   Genes: MGST1 or GSTO2 or GSTP1 or MGST2 or GSTM1 or GSTM5 or GSTM3 or MGST3 or GSTO1 or GSTM4 or GSTA4 or GSTA3 or GSTA5 or GSTK1 or GSTM2 or GSTA1 or GSTA2

20. 1-nitro-7-hydroxy-8-glutathionyl-7,8-dihydronaphthalene glutathione-lyase (epoxide-forming), EC 2.5.1.18
   1-nitronaphthalene-7,8-oxide + GSH + H+ → 1-nitro-7-hydroxy-8-glutathionyl-7,8-dihydronaphthalene  (cytosol)
   Genes: MGST1 or GSTO2 or GSTP1 or MGST2 or GSTM1 or GSTM5 or GSTM3 or MGST3 or GSTO1 or GSTM4 or GSTA4 or GSTA3 or GSTA5 or GSTK1 or GSTM2 or GSTA1 or GSTA2

21. 1-nitro-7-glutathionyl-8-hydroxy-7,8-dihydronaphthalene glutathione-lyase (epoxide-forming), EC 2.5.1.18
   1-nitronaphthalene-7,8-oxide + GSH + H+ → 1-nitro-7-glutathionyl-8-hydroxy-7,8-dihydronaphthalene  (cytosol)
   Genes: MGST1 or GSTO2 or GSTP1 or MGST2 or GSTM1 or GSTM5 or GSTM3 or MGST3 or GSTO1 or GSTM4 or GSTA4 or GSTA3 or GSTA5 or GSTK1 or GSTM2 or GSTA1 or GSTA2

22. S-(2,2-dichloro-1-hydroxy)ethyl-glutathione 2,2-dichloroacetaldehyde-lyase (glutathione-forming), EC 2.5.1.18
   2,2-dichloroacetaldehyde + GSH + H+ → S-(2,2-dichloro-1-hydroxy)ethyl glutathione  (cytosol)
   Genes: MGST1 or GSTO2 or GSTP1 or MGST2 or GSTM1 or GSTM5 or GSTM3 or MGST3 or GSTO1 or GSTM4 or GSTA4 or GSTA3 or GSTA5 or GSTK1 or GSTM2 or GSTA1 or GSTA2

23. 1,1-dichloroethylene-epoxide:glutathione S-(chloroepoxyethyl)transferase [2-(S-glutathionyl)acetyl-chloride-forming], EC 2.5.1.18
   1,1-dichloroethylene epoxide + GSH → 2-(S-glutathionyl)acetyl chloride + hydrochloride  (cytosol)
   Genes: MGST1 or GSTO2 or GSTP1 or MGST2 or GSTM1 or GSTM5 or GSTM3 or MGST3 or GSTO1 or GSTM4 or GSTA4 or GSTA3 or GSTA5 or GSTK1 or GSTM2 or GSTA1 or GSTA2

24. 2-(S-glutathionyl)acetyl-chloride:glutathione 2-(S-glutathionyl)acetyltransferase, EC 2.5.1.18
   2-(S-glutathionyl)acetyl chloride + GSH → 2-(S-glutathionyl)acetyl glutathione + hydrochloride  (cytosol)
   Genes: MGST1 or GSTO2 or GSTP1 or MGST2 or GSTM1 or GSTM5 or GSTM3 or MGST3 or GSTO1 or GSTM4 or GSTA4 or GSTA3 or GSTA5 or GSTK1 or GSTM2 or GSTA1 or GSTA2

25. MAR07095
   2-(S-glutathionyl)acetyl glutathione + H2O → 2-S-glutathionyl acetate + GSH  (cytosol)

26. chloroacetyl-chloride:glutathione S-chloroacetyltransferase, EC 2.5.1.18
   chloroacetyl chloride + GSH → hydrochloride + S-(2-chloroacetyl)glutathione  (cytosol)
   Genes: MGST1 or GSTO2 or GSTP1 or MGST2 or GSTM1 or GSTM5 or GSTM3 or MGST3 or GSTO1 or GSTM4 or GSTA4 or GSTA3 or GSTA5 or GSTK1 or GSTM2 or GSTA1 or GSTA2

27. 2-bromoacetaldehyde:glutathione S-(formylmethyl)transferase, EC 2.5.1.18
   2-bromoacetaldehyde + GSH → 2 H+ + hydrobromic acid + S-(formylmethyl)glutathione  (cytosol)
   Genes: MGST1 or GSTO2 or GSTP1 or MGST2 or GSTM1 or GSTM5 or GSTM3 or MGST3 or GSTO1 or GSTM4 or GSTA4 or GSTA3 or GSTA5 or GSTK1 or GSTM2 or GSTA1 or GSTA2

28. MAR07106
   3 H+ + S-(formylmethyl)glutathione → S-(2-hydroxyethyl)glutathione  (cytosol)

29. 1,2-dibromoethane:glutathione ethylenetransferase (episulfonium-forming)
   1,2-dibromoethane + GSH → glutathione episulfonium ion + 2 H+ + 2 hydrobromic acid  (cytosol)
   Genes: MGST1 or GSTO2 or GSTP1 or MGST2 or GSTT2B or GSTM1 or GSTM5 or GSTM3 or MGST3 or GSTO1 or GSTM4 or GSTA4 or GSTA3 or GSTA5 or GSTK1 or GSTM2 or GSTA1 or GSTA2

30. MAR07104
   glutathione episulfonium ion + H2O → S-(2-hydroxyethyl)glutathione  (cytosol)

31. MAR07094
   2-(S-glutathionyl)acetyl chloride + H2O → 2-S-glutathionyl acetate + chloride + H+  (cytosol)

32. chloride:hydrogen-peroxide oxidoreductase (hypochlorite-forming), EC 1.11.1.7
   H2O + hypochlorite ⇌ chloride + H+ + H2O2  (cytosol)
   Genes: PRDX6 or EPX or PXDN or LPO
   Evidence: PMID 10753880

33. naphthalene, NADPH:oxygen oxidoreductase (RH-hydroxylating or -epoxidizing), EC 1.14.14.1
   H+ + NADPH + naphthalene + O2 → (1R,2S)-naphthalene 1,2-oxide + H2O + NADP+  (cytosol)
   Genes: CYP3A43 or CYP3A5 or CYP2C18 or CYP1B1 or CYP2C9 or CYP2C8 or CYP1A1 or CYP3A4 or CYP3A7 or CYP2C19

34. (1R,2S)-naphthalene 1,2-oxide hydrolase, EC 3.3.2.9
   (1R,2S)-naphthalene 1,2-oxide + H2O → 1,2-dihydronaphthalene-1,2-diol  (cytosol)
   Genes: EPHX1

35. 1,2-Dihydronaphthalene-1,2-diol dehydrogenase, EC 1.3.1.20
   1,2-dihydronaphthalene-1,2-diol + NADP+ → H+ + NADPH + naphthalene-1,2-diol  (cytosol)
   Genes: DHDH or AKR1C2 or AKR1C1 or AKR1C3 or AKR1C4

36. MAR07006
   naphthalene-1,2-diol → 1,2-naphthoquinone + 2 H+  (cytosol)

37. 1,2-Dihydronaphthalene-1,2-diol, NADPH:oxygen oxidoreductase (RH-hydroxylating or -epoxidizing)
   1,2-dihydronaphthalene-1,2-diol + H+ + NADPH + O2 → 1,2-dihydroxy-3,4-epoxy-1,2,3,4-tetrahydronaphthalene + H2O + NADP+  (cytosol)

38. MAR07008
   (1R,2S)-naphthalene 1,2-oxide → 1-naphthol  (cytosol)

39. MAR07009
   1-naphthol + H+ + NADPH + O2 → 1,4-dihydroxynaphthalene + H2O + NADP+  (cytosol)

40. MAR07010
   1,4-dihydroxynaphthalene → 1,4-naphthoquinone + 2 H+  (cytosol)

41. MAR07011
   (1R,2S)-naphthalene 1,2-oxide → 2-naphthol  (cytosol)

42. beta-Naphthol, NADPH:oxygen oxidoreductase (RH-hydroxylating or -epoxidizing)
   2-naphthol + H+ + NADPH + O2 → H2O + NADP+ + naphthalene-1,2-diol  (cytosol)

43. Naphthalene, NADPH:oxygen oxidoreductase (RH-hydroxylating or -epoxidizing), EC 1.14.14.1
   H+ + NADPH + naphthalene + O2 → (1S,2R)-naphthalene 1,2-oxide + H2O + NADP+  (cytosol)
   Genes: CYP3A43 or CYP3A5 or CYP2C18 or CYP1B1 or CYP2C9 or CYP2C8 or CYP1A1 or CYP3A4 or CYP3A7 or CYP2C19

44. (1S,2R)-naphthalene 1,2-oxide hydrolase, EC 3.3.2.9
   (1S,2R)-naphthalene 1,2-oxide + H2O → 1,2-dihydronaphthalene-1,2-diol  (cytosol)
   Genes: EPHX1

45. MAR07015
   (1S,2R)-naphthalene 1,2-oxide → 1-naphthol  (cytosol)

46. MAR07016
   (1S,2R)-naphthalene 1,2-oxide → 2-naphthol  (cytosol)

47. MAR07017, EC 1.14.14.1
   aflatoxin B1 + H+ + NADPH + O2 → aflatoxin Q1 + H2O + NADP+  (cytosol)
   Genes: CYP3A43 or CYP3A5 or CYP2C18 or CYP1B1 or CYP2C9 or CYP2C8 or CYP1A1 or CYP3A4 or CYP3A7 or CYP2C19

48. MAR07018, EC 1.14.14.1
   aflatoxin B1 + H+ + NADPH + O2 → aflatoxin M1 + H2O + NADP+  (cytosol)
   Genes: CYP1A2

49. MAR07019, EC 1.14.14.1
   aflatoxin M1 + H+ + NADPH + O2 ⇌ aflatoxin M1-8,9-epoxide + H2O + NADP+  (cytosol)
   Genes: CYP3A43 or CYP3A5 or CYP2C18 or CYP1B1 or CYP2C9 or CYP2C8 or CYP1A1 or CYP3A4 or CYP3A7 or CYP2C19

50. MAR07020, EC 1.14.14.1
   aflatoxin B1 + H+ + NADPH + O2 → aflatoxin B1-endo-8,9-epoxide + H2O + NADP+  (cytosol)
   Genes: CYP1A2

51. MAR07021, EC 1.14.14.1
   aflatoxin B1 + H+ + NADPH + O2 → aflatoxin B1-exo-8,9-epoxide + H2O + NADP+  (cytosol)
   Genes: CYP3A43 or CYP3A5 or CYP2C18 or CYP1B1 or CYP2C9 or CYP2C8 or CYP1A1 or CYP3A4 or CYP3A7 or CYP2C19

52. epoxide hydrolase, EC 3.3.2.9
   aflatoxin B1-exo-8,9-epoxide + H2O → aflatoxin B1 diol  (cytosol)
   Genes: EPHX1

53. MAR07024
   aflatoxin B1 diol → aflatoxin B1 dialdehyde + H+  (cytosol)

54. MAR07025, EC 1.1.1.11
   aflatoxin B1 dialdehyde + 2 H+ → 1,2,3,4-tetrahydro-alpha,7-dihydroxy-beta-(hydroxymethyl)-9-methoxy-3,4-dioxocyclopenta[c][1]benzopyran-6-propanal  (cytosol)
   Genes: AKR7A2 or AKR7A3

55. MAR07026, EC 1.1.1.11
   1,2,3,4-tetrahydro-alpha,7-dihydroxy-beta-(hydroxymethyl)-9-methoxy-3,4-dioxocyclopenta[c][1]benzopyran-6-propanal + 3 H+ → 6-[2,3-dihydroxy-1-(hydroxymethyl)propyl]-1,2-dihydro-7-hydroxy-9-methoxy-cyclopenta[c][1]benzopyran-3,4-dione  (cytosol)
   Genes: AKR7A2 or AKR7A3

56. MAR07027, EC 1.1.1.11
   aflatoxin B1 dialdehyde + 2 H+ → alpha-(1,2-dihydroxyethyl)-1,2,3,4-tetrahydro-7-hydroxy-9-methoxy-3,4-dioxocyclopenta[c][1]benzopyran-6-acetaldehyde  (cytosol)
   Genes: AKR7A2 or AKR7A3

57. MAR07028, EC 1.1.1.11
   alpha-(1,2-dihydroxyethyl)-1,2,3,4-tetrahydro-7-hydroxy-9-methoxy-3,4-dioxocyclopenta[c][1]benzopyran-6-acetaldehyde + 3 H+ → 6-[2,3-dihydroxy-1-(hydroxymethyl)propyl]-1,2-dihydro-7-hydroxy-9-methoxy-cyclopenta[c][1]benzopyran-3,4-dione  (cytosol)
   Genes: AKR7A2 or AKR7A3

58. trichloroethene, NADPH:oxygen oxidoreductase (RH-hydroxylating or -epoxidizing), EC 1.14.14.1
   H+ + NADPH + O2 + trichloroethene → H2O + NADP+ + TAG epoxide  (cytosol)
   Genes: CYP3A43 or CYP3A5 or CYP2C18 or CYP1B1 or CYP2C9 or CYP2C8 or CYP1A1 or CYP3A4 or CYP3A7 or CYP2C19

59. MAR07031
   TAG epoxide → dichloroacetyl chloride  (cytosol)

60. MAR07032
   dichloroacetyl chloride + 2 NADPH + O2 → chloride + dichloroacetate + H2O + 2 NADP+  (cytosol)

61. trichloroethene, NADPH:oxygen oxidoreductase (RH-hydroxylating or -epoxidizing), EC 1.14.14.1
   H+ + NADPH + O2 + trichloroethene → chloral + H2O + NADP+  (cytosol)
   Genes: CYP3A43 or CYP3A5 or CYP2C18 or CYP1B1 or CYP2C9 or CYP2C8 or CYP1A1 or CYP3A4 or CYP3A7 or CYP2C19

62. MAR07034
   chloral + H2O → chloral hydrate  (cytosol)

63. Chloral:NAD(P)+ oxidoreductase, EC 1.2.1.5
   chloral hydrate + NAD+ → 2 H+ + NADH + trichloroacetate  (cytosol)
   Genes: ALDH3B1 or ALDH3A1 or ALDH3B2 or ALDH1A3

64. MAR07037
   NADPH + trichloroacetate → chloride + dichloroacetate + NADP+  (cytosol)

65. trichloroethanol:NAD+ oxidoreductase, EC 1.1.1.1
   chloral hydrate + H+ + NADH → H2O + NAD+ + trichloroethanol  (cytosol)
   Genes: ADHFE1 or ADH6 or ADH1A or ADH7 or ADH1B or ADH5 or ADH4 or ADH1C

66. trichloroethanol, NADPH:oxygen oxidoreductase (RH-hydroxylating or -epoxidizing), EC 1.14.14.1
   H+ + 2 NADPH + 2 O2 + trichloroethanol → 3 H2O + 2 NADP+ + trichloroacetate  (cytosol)
   Genes: CYP3A43 or CYP3A5 or CYP2C18 or CYP1B1 or CYP2C9 or CYP2C8 or CYP1A1 or CYP3A4 or CYP3A7 or CYP2C19

67. UDP-glucuronate beta-D-glucuronosyltransferase, EC 2.4.1.17
   trichloroethanol + UDP-glucuronate → H+ + trichloroethanol glucuronide + UDP  (cytosol)
   Genes: UGT2B10 or UGT2A3 or UGT2B28 or UGT3A1 or UGT2B4 or UGT1A6 or UGT3A2 or UGT2B7 or UGT2A1 or UGT2B15 or UGT2B17 or UGT2B11 or UGT1A5 or UGT1A9 or UGT1A1 or UGT1A8 or UGT1A10 or UGT1A3 or UGT1A7 or UGT1A4

68. bromobenzene, NADPH:oxygen oxidoreductase (RH-hydroxylating or -epoxidizing), EC 1.14.14.1
   bromobenzene + H+ + NADPH + O2 → bromobenzene-3,4-oxide + H2O + NADP+  (cytosol)
   Genes: CYP3A43 or CYP3A5 or CYP2C18 or CYP1B1 or CYP2C9 or CYP2C8 or CYP1A1 or CYP3A4 or CYP3A7 or CYP2C19

69. bromobenzene-3,4-oxide hydrolase, EC 3.3.2.9
   bromobenzene-3,4-oxide + H2O → bromobenzene-3,4-dihydrodiol  (cytosol)
   Genes: EPHX1

70. MAR07047
   bromobenzene-3,4-dihydrodiol → 4-bromocatechol + 2 H+  (cytosol)

71. MAR07046
   4-bromocatechol → 4-bromo-3,5-cyclohexadiene-1,2-dione + 2 H+  (cytosol)

72. MAR07043
   bromobenzene-3,4-oxide → 4-bromophenol  (cytosol)

73. 4-bromophenol, NADPH:oxygen oxidoreductase (RH-hydroxylating or -epoxidizing), EC 1.14.14.1
   4-bromophenol + H+ + NADPH + O2 → 4-bromophenol-2,3-epoxide + H2O + NADP+  (cytosol)
   Genes: CYP2E1

74. MAR07045
   4-bromophenol-2,3-epoxide → 4-bromocatechol  (cytosol)

75. bromobenzene, NADPH:oxygen oxidoreductase (RH-hydroxylating or -epoxidizing), EC 1.14.14.1
   bromobenzene + H+ + NADPH + O2 ⇌ bromobenzene-2,3-oxide + H2O + NADP+  (cytosol)
   Genes: CYP3A43 or CYP3A5 or CYP2C18 or CYP1B1 or CYP2C9 or CYP2C8 or CYP1A1 or CYP3A4 or CYP3A7 or CYP2C19

76. MAR07049
   2-bromophenol ⇌ bromobenzene-2,3-oxide  (cytosol)

77. bromobenzene-2,3-oxide hydrolase, EC 3.3.2.9
   bromobenzene-2,3-oxide + H2O → bromobenzene-2,3-dihydrodiol  (cytosol)
   Genes: EPHX1

78. MAR07052, EC 1.14.14.1
   7,12-dimethylbenz[a]anthracene + H+ + NADPH + O2 → 1a,11b-dihydro-4,9-dimethylbenz[a]anthra[3,4-b]oxirene + H2O + NADP+  (cytosol)
   Genes: CYP1B1

79. microsomal epoxide hydrolase, EC 3.3.2.9
   1a,11b-dihydro-4,9-dimethylbenz[a]anthra[3,4-b]oxirene + H2O → trans-3,4-dihydro-3,4-dihydroxy-7,12-dimethylbenz[a]anthracene  (cytosol)
   Genes: EPHX1

80. MAR07056, EC 1.14.14.1
   H+ + NADPH + O2 + trans-3,4-dihydro-3,4-dihydroxy-7,12-dimethylbenz[a]anthracene → (1aalpha,2beta,3alpha,11calpha)-1a,2,3,11c-tetrahydro-6,11-dimethylbenzo[6,7]phenanthro[3,4-b]oxirene-2,3-diol + H2O + NADP+  (cytosol)
   Genes: CYP3A43 or CYP3A5 or CYP2C18 or CYP1B1 or CYP2C9 or CYP2C8 or CYP1A1 or CYP3A4 or CYP3A7 or CYP2C19

81. MAR07053, EC 1.14.14.1
   7,12-dimethylbenz[a]anthracene + H+ + NADPH + O2 → 7-hydroxymethyl-12-methylbenz[a]anthracene + H2O + NADP+  (cytosol)
   Genes: CYP3A43 or CYP3A5 or CYP2C18 or CYP1B1 or CYP2C9 or CYP2C8 or CYP1A1 or CYP3A4 or CYP3A7 or CYP2C19

82. 3'-phosphoadenylyl-sulfate:7-hydroxymethyl-12-methylbenz[a]anthracene sulfotransferase, EC 2.8.2.14
   7-hydroxymethyl-12-methylbenz[a]anthracene + PAPS → 7-hydroxymethyl-12-methylbenz[a]anthracene sulfate + PAP  (cytosol)
   Genes: SULT2A1

83. MAR07054, EC 1.14.14.1
   7,12-dimethylbenz[a]anthracene + H+ + NADPH + O2 → 7,12-dimethylbenz[a]anthracene 5,6-oxide + H2O + NADP+  (cytosol)
   Genes: CYP3A43 or CYP3A5 or CYP2C18 or CYP1B1 or CYP2C9 or CYP2C8 or CYP1A1 or CYP3A4 or CYP3A7 or CYP2C19

84. microsomal epoxide hydrolase, EC 3.3.2.9
   7,12-dimethylbenz[a]anthracene 5,6-oxide + H2O → trans-5,6-dihydro-5,6-dihydroxy-7,12-dimethylbenz[a]anthracene  (cytosol)
   Genes: EPHX1

85. carbonyl reductase, EC 1.1.1.146, 1.1.1.184, 1.3.1.20
   4-(n-nitrosomethylamino)-1-(3-pyridyl)-1-butanone + H+ + NADPH → 4-(methylnitrosamino)-1-(3-pyridyl)-1-butanol + NADP+  (cytosol)
   Genes: DHDH or HSD11B1 or AKR1C2 or CBR1 or CBR3 or AKR1C1 or AKR1C3 or AKR1C4

86. MAR07063
   4-(methylnitrosamino)-1-(3-pyridyl)-1-butanol + H+ + NADPH + O2 → 1-(methylnitrosoamino)-4-(3-pyridinyl)-1,4-butanediol + H2O + NADP+  (cytosol)
   Genes: CYP2A13

87. MAR07073
   1-(methylnitrosoamino)-4-(3-pyridinyl)-1,4-butanediol → 5-(3-pyridyl)-2-hydroxytetrahydrofuran + N-nitrosomethanamine  (cytosol)

88. MAR07074
   5-(3-pyridyl)-2-hydroxytetrahydrofuran + NADPH + O2 → gamma-hydroxy-3-pyridinebutanoate + H2O + NADP+  (cytosol)

89. MAR07064
   4-(methylnitrosamino)-1-(3-pyridyl)-1-butanol + H+ + NADPH + O2 → alpha-[3-[(hydroxymethyl)nitrosoamino]propyl]-3-pyridinemethanol + H2O + NADP+  (cytosol)
   Genes: CYP2A13

90. MAR07077
   alpha-[3-[(hydroxymethyl)nitrosoamino]propyl]-3-pyridinemethanol → alpha-[3-(nitrosoamino)propyl]-3-pyridinemethanol + formaldehyde  (cytosol)

91. MAR07075
   alpha-[3-(nitrosoamino)propyl]-3-pyridinemethanol → 1-(3-pyridinyl)-1,4-butanediol + nitrogen  (cytosol)

92. MAR07076
   1-(3-pyridinyl)-1,4-butanediol + NADPH + O2 → gamma-hydroxy-3-pyridinebutanoate + 2 H+ + H2O + NADP+  (cytosol)

93. MAR07065, EC 2.4.1.17
   4-(methylnitrosamino)-1-(3-pyridyl)-1-butanol + UDP-glucuronate → 4-(methylnitrosamino)-1-(3-pyridyl)-1-butanol glucuronide + UDP  (cytosol)
   Genes: UGT2B10 or UGT2A3 or UGT2B28 or UGT3A1 or UGT2B4 or UGT1A6 or UGT3A2 or UGT2B7 or UGT2A1 or UGT2B15 or UGT2B17 or UGT2B11 or UGT1A5 or UGT1A9 or UGT1A1 or UGT1A8 or UGT1A10 or UGT1A3 or UGT1A7 or UGT1A4

94. MAR07066, EC 2.4.1.17
   4-(methylnitrosamino)-1-(3-pyridyl)-1-butanol + UDP-glucuronate → NNAL-N-glucuronide + UDP  (cytosol)
   Genes: UGT2B10 or UGT2A3 or UGT2B28 or UGT3A1 or UGT2B4 or UGT1A6 or UGT3A2 or UGT2B7 or UGT2A1 or UGT2B15 or UGT2B17 or UGT2B11 or UGT1A5 or UGT1A9 or UGT1A1 or UGT1A8 or UGT1A10 or UGT1A3 or UGT1A7 or UGT1A4

95. MAR07067
   4-(methylnitrosamino)-1-(3-pyridyl)-1-butanol + H+ + NADPH + O2 → 4-(methylnitrosamino)-1-(3-pyridyl-N-oxide)-1-butanol + H2O + NADP+  (cytosol)

96. MAR07060, EC 1.14.14.1
   4-(n-nitrosomethylamino)-1-(3-pyridyl)-1-butanone + H+ + NADPH + O2 → 4-[(hydroxymethyl)nitrosoamino]-1-(3-pyridinyl)-1-butanone + H2O + NADP+  (cytosol)
   Genes: CYP3A43 or CYP3A5 or CYP2C18 or CYP1B1 or CYP2C9 or CYP2C8 or CYP1A1 or CYP3A4 or CYP3A7 or CYP2C19

97. MAR07068
   4-[(hydroxymethyl)nitrosoamino]-1-(3-pyridinyl)-1-butanone → 4-(nitrosoamino)-1-(3-pyridinyl)-1-butanone + formaldehyde  (cytosol)

98. MAR07069
   4-(nitrosoamino)-1-(3-pyridinyl)-1-butanone → 4-hydroxy-1-(3-pyridinyl)-1-butanone + nitrogen  (cytosol)

99. MAR07070
   4-hydroxy-1-(3-pyridinyl)-1-butanone + NADPH + O2 → 3-succinoylpyridine + H+ + H2O + NADP+  (cytosol)

100. MAR07061, EC 1.14.14.1
   4-(n-nitrosomethylamino)-1-(3-pyridyl)-1-butanone + H+ + NADPH + O2 → 4-hydroxy-4-(methylnitrosoamino)-1-(3-pyridinyl)-1-butanone + H2O + NADP+  (cytosol)
   Genes: CYP2D6 or CYP2E1 or CYP2A13 or CYP2A7 or CYP2A6

101. MAR07071
   4-hydroxy-4-(methylnitrosoamino)-1-(3-pyridinyl)-1-butanone → 4-oxo-1-(3-pyridyl)-1-butanone + N-nitrosomethanamine  (cytosol)

102. MAR07072
   4-oxo-1-(3-pyridyl)-1-butanone + H+ + NADPH + O2 → 3-succinoylpyridine + H2O + NADP+  (cytosol)

103. MAR07062
   4-(n-nitrosomethylamino)-1-(3-pyridyl)-1-butanone + H+ + NADPH + O2 → 4-(methylnitrosamino)-1-(1-oxido-3-pyridinyl)-1-butanone + H2O + NADP+  (cytosol)

104. 1-nitronaphthalene, NADPH:oxygen oxidoreductase (RH-hydroxylating or -epoxidizing), EC 1.14.14.1
   1-nitronaphthalene + 2 H+ + NADPH + O2 → 1-nitronaphthalene-5,6-oxide + H2O + NADP+  (cytosol)
   Genes: CYP3A43 or CYP3A5 or CYP2C18 or CYP1B1 or CYP2C9 or CYP2C8 or CYP1A1 or CYP3A4 or CYP3A7 or CYP2C19

105. 1-nitronaphthalene-5,6-oxide hydrolase, EC 3.3.2.9
   1-nitronaphthalene-5,6-oxide + H2O → 1-nitro-5,6-dihydroxy-dihydronaphthalene  (cytosol)
   Genes: EPHX1

106. 1-nitronaphthalene, NADPH:oxygen oxidoreductase (RH-hydroxylating or -epoxidizing), EC 1.14.14.1
   1-nitronaphthalene + 2 H+ + NADPH + O2 → 1-nitronaphthalene-7,8-oxide + H2O + NADP+  (cytosol)
   Genes: CYP3A43 or CYP3A5 or CYP2C18 or CYP1B1 or CYP2C9 or CYP2C8 or CYP1A1 or CYP3A4 or CYP3A7 or CYP2C19

107. MAR07085
   1-nitronaphthalene + 3 H+ → 1-nitrosonaphthalene + H2O  (cytosol)

108. MAR07086
   1-nitrosonaphthalene + 2 H+ → N-hydroxy-1-aminonaphthalene  (cytosol)

109. MAR07087
   2 H+ + N-hydroxy-1-aminonaphthalene → 1-naphthylamine + H2O  (cytosol)

110. 1,1-dichloroethylene, NADPH:oxygen oxidoreductase (RH-hydroxylating or -epoxidizing), EC 1.14.14.1
   1,1-dichloroethylene + H+ + NADPH + O2 → 2,2-dichloroacetaldehyde + H2O + NADP+  (cytosol)
   Genes: CYP3A43 or CYP3A5 or CYP2C18 or CYP1B1 or CYP2C9 or CYP2C8 or CYP1A1 or CYP3A4 or CYP3A7 or CYP2C19

111. MAR07090
   2,2-dichloroacetaldehyde + H2O → 2,2-dichloro-1,1-ethanediol  (cytosol)

112. 1,1-dichloroethylene, NADPH:oxygen oxidoreductase (RH-hydroxylating or -epoxidizing), EC 1.14.14.1
   1,1-dichloroethylene + H+ + NADPH + O2 → 1,1-dichloroethylene epoxide + H2O + NADP+  (cytosol)
   Genes: CYP3A43 or CYP3A5 or CYP2C18 or CYP1B1 or CYP2C9 or CYP2C8 or CYP1A1 or CYP3A4 or CYP3A7 or CYP2C19

113. 1,1-dichloroethylene, NADPH:oxygen oxidoreductase (RH-hydroxylating or -epoxidizing), EC 1.14.14.1
   1,1-dichloroethylene + H+ + NADPH + O2 → chloroacetyl chloride + H2O + NADP+  (cytosol)
   Genes: CYP3A43 or CYP3A5 or CYP2C18 or CYP1B1 or CYP2C9 or CYP2C8 or CYP1A1 or CYP3A4 or CYP3A7 or CYP2C19

114. MAR07098
   chloroacetyl chloride + H2O → chloride + chloroacetic acid + 2 H+  (cytosol)

115. 1,2-dibromoethane,NADPH:oxygen oxidoreductase (RH-hydroxylating or -epoxidizing), EC 1.14.14.1
   1,2-dibromoethane + NADPH + O2 → 2-bromoacetaldehyde + H2O + hydrobromic acid + NADP+  (cytosol)
   Genes: CYP2E1

116. MAR07688, EC 2.8.2.1
   PAPS + PNP → 4-nitrophenyl-sulfate + H+ + PAP  (cytosol)
   Genes: SULT1A1 or SULT1A2 or SULT1A4 or SULT1A3

117. MAR08032, EC 1.14.13.-
   debrisoquin + H+ + NADPH + O2 → 4-hydroxy-debrisoquine + H2O + NADP+  (cytosol)
   Genes: CYP2C9 or CYP2C19

118. MAR08034, EC 1.14.13.-
   H+ + NADPH + O2 + PNP → 4-nitrocatechol + H2O + NADP+  (cytosol)
   Genes: CYP2E1

119. MAR08036, EC 1.14.15.3
   H+ + lauric acid + NADPH + O2 → 12-hydroxydodecanoic acid + H2O + NADP+  (cytosol)
   Genes: CYP4A22 or CYP4A11

120. MAR08037, EC 1.14.15.3
   H+ + myristic acid + NADPH + O2 → 14-hydroxytetradecanoic acid + H2O + NADP+  (cytosol)
   Genes: CYP4A22 or CYP4A11

121. Hexadecanoic acid:fatty acid omega-hydroxylase, EC 1.14.15.3
   H+ + NADPH + O2 + palmitate → 16-hydroxyhexadecanoic acid + H2O + NADP+  (cytosol)
   Genes: CYP4A22 or CYP4A11

122. MAR08040, EC 1.14.14.1
   coumarin + H+ + NADPH + O2 → H2O + NADP+ + umbelliferone  (cytosol)
   Genes: CYP2A13 or CYP2A7 or CYP2A6

123. MAR08043, EC 1.14.14.1
   antipyrine + H+ + NADPH + 0.5 O2 → edaravone + methanol + NADP+  (cytosol)
   Genes: CYP2C18

124. MAR08046, EC 1.14.13.-
   H+ + NADPH + O2 + omeprazole → 5-hydroxy-omeprazole + H2O + NADP+  (cytosol)
   Genes: CYP2C19

125. MAR08049, EC 1.14.14.1
   H+ + NADPH + O2 + paclitaxel → 6-hydroxypaclitaxel + H2O + NADP+  (cytosol)
   Genes: CYP2C8

126. MAR08052, EC 1.14.13.-
   H+ + NADPH + O2 + tolbutamide → 4-hydroxy-tolbutamide + H2O + NADP+  (cytosol)
   Genes: CYP2C9

127. MAR08055, EC 1.14.13.32
   H+ + NADPH + nifedipine + O2 → H2O + hydroxy-nifedipine + NADP+  (cytosol)
   Genes: CYP3A4

128. MAR08059, EC 1.14.14.1
   ebastine + H+ + NADPH + O2 → H2O + hydroxylated-ebastine + NADP+  (endoplasmic reticulum)
   Genes: CYP4F12

129. MAR08596, EC 1.14.13.80
   H+ + limonene + NADPH + O2 → (-)-trans-carveol + H2O + NADP+  (cytosol)
   Genes: CYP2C9 or CYP2C19

130. MAR08598
   H+ + limonene + NADPH + O2 → H2O + NADP+ + perillyl alcohol  (cytosol)
   Genes: CYP2C9 or CYP2C19

131. MAR08601
   (+)-alpha-pinene + H+ + NADPH + O2 → alpha-pinene-oxide + H2O + NADP+  (cytosol)
   Genes: CYP2C9 or CYP2C19

132. MAR06536, EC 1.11.1.7
   H+ + hypochlorite + nitrite ⇌ H2O + nitryl-chloride  (cytosol)
   Genes: PRDX6 or EPX or PXDN or LPO
   Evidence: PMID 9450756

133. 4-nitrophenyl phosphate phosphohydrolase, EC 3.1.3.1, 3.1.3.2, 3.1.3.41
   4-nitrophenyl-phosphate + H2O → Pi + PNP  (extracellular)
   Genes: ALDH3B1 or ACP3 or ACP5 or ACP2 or ACP4 or PXYLP1 or ALPL or ACP6 or ALPP or ALPG or ALPI or ALDH1A3
   Evidence: PMID 11797369, 1730777, 388794

134. Unspecific Monooxygenase, EC 1.14.14.1
   benzo[a]pyrene + H+ + NADPH + O2 → H2O + NADP+ + Benzo[A]Pyrene-2,3-Oxide  (cytosol)

135. Microsomal Epoxide Hydrolase, EC 3.3.2.9
   H2O + Benzo[A]Pyrene-2,3-Oxide → Benzo[A]Pyrene-2,3-Diol  (cytosol)
   Genes: EPHX2

136. Unspecific Monooxygenase, EC 1.14.14.1
   H+ + NADPH + O2 + benzo[a]pyrene → H2O + NADP+ + Benzo[A]Pyrene-2,3-Oxide  (endoplasmic reticulum)
   Genes: CYP3A43 or CYP2D6 or CYP3A5 or CYP2C18 or CYP2E1 or CYP2J2 or CYP19A1 or CYP1B1 or CYP2C9 or CYP2C8 or CYP1A1 or CYP1A2 or CYP4B1 or CYP3A4 or CYP3A7 or CYP2S1 or CYP4F11 or CYP4Z1 or CYP4F12 or CYP4X1 or CYP4F8 or CYP2B6 or CYP2F1 or CYP2A13 or CYP2A7 or CYP2A6

137. Microsomal Epoxide Hydrolase, EC 3.3.2.9
   H2O + Benzo[A]Pyrene-2,3-Oxide → Benzo[A]Pyrene-2,3-Diol  (endoplasmic reticulum)
   Genes: EPHX1

138. Microsomal Epoxide Hydrolase, EC 3.3.2.9
   H2O + Benzo[A]Pyrene-2,3-Oxide → Benzo[A]Pyrene-2,3-Diol  (peroxisome)
   Genes: EPHX2

139. Microsomal Epoxide Hydrolase, EC 3.3.2.9
   H2O + benzo[a]pyrene-4,5-oxide → 2 H+ + Benzo[A]Pyrene-4,5-Diol  (endoplasmic reticulum)
   Genes: EPHX1

140. Microsomal Epoxide Hydrolase, EC 3.3.2.9
   H2O + benzo[a]pyrene-4,5-oxide → 2 H+ + Benzo[A]Pyrene-4,5-Diol  (peroxisome)
   Genes: EPHX2

141. Microsomal Epoxide Hydrolase, EC 3.3.2.9
   H2O + benzo[a]pyrene-9,10-oxide → 2 H+ + Benzo[A]Pyrene-9,10-Diol  (endoplasmic reticulum)
   Genes: EPHX1

142. Microsomal Epoxide Hydrolase, EC 3.3.2.9
   H2O + benzo[a]pyrene-9,10-oxide → 2 H+ + Benzo[A]Pyrene-9,10-Diol  (peroxisome)
   Genes: EPHX2

143. Unspecific Monooxygenase, EC 1.14.14.1
   7,12-dimethylbenz[a]anthracene + H+ + NADPH + O2 → H2O + NADP+ + 7,12-Dimethylbenz[A]Anthracene-3,4-Oxide  (cytosol)

144. Microsomal Epoxide Hydrolase, EC 3.3.2.9
   H2O + 7,12-Dimethylbenz[A]Anthracene-3,4-Oxide → 7,12-Dimethylbenz[A]Anthracene-3,4-Diol  (cytosol)
   Genes: EPHX2

145. Unspecific Monooxygenase, EC 1.14.14.1
   H+ + NADPH + O2 + 7,12-Dimethylbenz[A]Anthracene-3,4-Diol → H2O + NADP+ + 7,12-Dimethylbenz[A]Anthracene-3,4-Diol-1,2-Epoxide  (cytosol)

146. Unspecific Monooxygenase, EC 1.14.14.1
   H+ + NADPH + O2 + 7,12-dimethylbenz[a]anthracene → H2O + NADP+ + 7,12-Dimethylbenz[A]Anthracene-3,4-Oxide  (endoplasmic reticulum)
   Genes: CYP3A43 or CYP2D6 or CYP3A5 or CYP2C18 or CYP2E1 or CYP2J2 or CYP19A1 or CYP1B1 or CYP2C9 or CYP2C8 or CYP1A1 or CYP1A2 or CYP4B1 or CYP3A4 or CYP3A7 or CYP2S1 or CYP4F11 or CYP4Z1 or CYP4F12 or CYP4X1 or CYP4F8 or CYP2B6 or CYP2F1 or CYP2A13 or CYP2A7 or CYP2A6

147. Microsomal Epoxide Hydrolase, EC 3.3.2.9
   H2O + 7,12-Dimethylbenz[A]Anthracene-3,4-Oxide → 7,12-Dimethylbenz[A]Anthracene-3,4-Diol  (endoplasmic reticulum)
   Genes: EPHX1

148. Unspecific Monooxygenase, EC 1.14.14.1
   H+ + NADPH + O2 + 7,12-Dimethylbenz[A]Anthracene-3,4-Diol → H2O + NADP+ + 7,12-Dimethylbenz[A]Anthracene-3,4-Diol-1,2-Epoxide  (endoplasmic reticulum)
   Genes: CYP3A43 or CYP2D6 or CYP3A5 or CYP2C18 or CYP2E1 or CYP2J2 or CYP19A1 or CYP1B1 or CYP2C9 or CYP2C8 or CYP1A1 or CYP1A2 or CYP4B1 or CYP3A4 or CYP3A7 or CYP2S1 or CYP4F11 or CYP4Z1 or CYP4F12 or CYP4X1 or CYP4F8 or CYP2B6 or CYP2F1 or CYP2A13 or CYP2A7 or CYP2A6

149. Microsomal Epoxide Hydrolase, EC 3.3.2.9
   H2O + 7,12-Dimethylbenz[A]Anthracene-3,4-Oxide → 7,12-Dimethylbenz[A]Anthracene-3,4-Diol  (peroxisome)
   Genes: EPHX2

150. Unspecific Monooxygenase, EC 1.14.14.1
   H+ + NADPH + O2 + Dibenzo[A,L]Pyrene → H2O + NADP+ + Dibenzo[A,L]Pyrene-11,12-Epoxide  (cytosol)

151. Microsomal Epoxide Hydrolase, EC 3.3.2.9
   H2O + Dibenzo[A,L]Pyrene-11,12-Epoxide → Dibenzo[A,L]Pyrene-11,12-Diol  (cytosol)
   Genes: EPHX2

152. Unspecific Monooxygenase, EC 1.14.14.1
   NADPH + O2 + Dibenzo[A,L]Pyrene-11,12-Diol → H+ + H2O + NADP+ + Dibenzo[A,L]Pyrene-11,12-Diol-13,14-Epoxide  (cytosol)

153. Unspecific Monooxygenase, EC 1.14.14.1
   H+ + NADPH + O2 + Dibenzo[A,L]Pyrene → H2O + NADP+ + Dibenzo[A,L]Pyrene-11,12-Epoxide  (endoplasmic reticulum)
   Genes: CYP3A43 or CYP2D6 or CYP3A5 or CYP2C18 or CYP2E1 or CYP2J2 or CYP19A1 or CYP1B1 or CYP2C9 or CYP2C8 or CYP1A1 or CYP1A2 or CYP4B1 or CYP3A4 or CYP3A7 or CYP2S1 or CYP4F11 or CYP4Z1 or CYP4F12 or CYP4X1 or CYP4F8 or CYP2B6 or CYP2F1 or CYP2A13 or CYP2A7 or CYP2A6

154. Microsomal Epoxide Hydrolase, EC 3.3.2.9
   H2O + Dibenzo[A,L]Pyrene-11,12-Epoxide → Dibenzo[A,L]Pyrene-11,12-Diol  (endoplasmic reticulum)
   Genes: EPHX1

155. Unspecific Monooxygenase, EC 1.14.14.1
   NADPH + O2 + Dibenzo[A,L]Pyrene-11,12-Diol → H+ + H2O + NADP+ + Dibenzo[A,L]Pyrene-11,12-Diol-13,14-Epoxide  (endoplasmic reticulum)
   Genes: CYP3A43 or CYP2D6 or CYP3A5 or CYP2C18 or CYP2E1 or CYP2J2 or CYP19A1 or CYP1B1 or CYP2C9 or CYP2C8 or CYP1A1 or CYP1A2 or CYP4B1 or CYP3A4 or CYP3A7 or CYP2S1 or CYP4F11 or CYP4Z1 or CYP4F12 or CYP4X1 or CYP4F8 or CYP2B6 or CYP2F1 or CYP2A13 or CYP2A7 or CYP2A6

156. Microsomal Epoxide Hydrolase, EC 3.3.2.9
   H2O + Dibenzo[A,L]Pyrene-11,12-Epoxide → Dibenzo[A,L]Pyrene-11,12-Diol  (peroxisome)
   Genes: EPHX2

Boundary reactions, extracellular, leaves the system: lovastatin-hydroxyacid form; pitavastatin-M13.

Subsystem: Xenobiotics metabolism